# Fatty acid metabolism - Thermoanaerobacterium thermosaccharolyticum M0795
KEGG pathway tto01212
Organism: Thermoanaerobacterium thermosaccharolyticum M0795 (Prokaryotes > Bacteria > Clostridia > Thermoanaerobacterium)
Genes are placed on KEGG's reference pathway by orthology. The organism may not use every step.
Class: Pathway map

## Fatty acid biosynthesis, elongation (module M00083, complete in this genome)
(1) Acetyl-[acyl-carrier protein] + Malonyl-[acyl-carrier protein] => Acetoacetyl-[acp]. Acetyl-[acyl-carrier protein] + Malonyl-[acyl-carrier protein] <=> Acetoacetyl-[acp] + CO2 + Acyl-carrier protein (R04355, EC 2.3.1.179). Catalysed by 3-oxoacyl-[acyl-carrier-protein] synthase II: Thethe_01457.
(2) Acetoacetyl-[acp] => (3R)-3-Hydroxybutanoyl-[acyl-carrier protein]. (3R)-3-Hydroxybutanoyl-[acyl-carrier protein] + NADP+ <=> Acetoacetyl-[acp] + NADPH + H+ (R04533, EC 1.1.1.100). Catalysed by 3-oxoacyl-[acyl-carrier protein] reductase: Thethe_00058, Thethe_01459.
(3) (3R)-3-Hydroxybutanoyl-[acyl-carrier protein] => But-2-enoyl-[acyl-carrier protein]. (3R)-3-Hydroxybutanoyl-[acyl-carrier protein] <=> But-2-enoyl-[acyl-carrier protein] + H2O (R04428, EC 4.2.1.59). Catalysed by 3-hydroxyacyl-[acyl-carrier-protein] dehydratase: Thethe_02556.
(4) But-2-enoyl-[acyl-carrier protein] => Butyryl-[acp]. Butyryl-[acp] + NAD+ <=> But-2-enoyl-[acyl-carrier protein] + NADH + H+ (R04429, EC 1.3.1.9). Catalysed by enoyl-[acyl-carrier protein] reductase II: Thethe_01461.
(5) Butyryl-[acp] + Malonyl-[acyl-carrier protein] => 3-Oxohexanoyl-[acp]. Butyryl-[acp] + Malonyl-[acyl-carrier protein] <=> 3-Oxohexanoyl-[acp] + CO2 + Acyl-carrier protein (R04952, EC 2.3.1.179). Catalysed by 3-oxoacyl-[acyl-carrier-protein] synthase II: Thethe_01457.
(6) 3-Oxohexanoyl-[acp] => (3R)-3-Hydroxyhexanoyl-[acyl-carrier protein]. (3R)-3-Hydroxyhexanoyl-[acyl-carrier protein] + NADP+ <=> 3-Oxohexanoyl-[acp] + NADPH + H+ (R04953, EC 1.1.1.100). Catalysed by 3-oxoacyl-[acyl-carrier protein] reductase: Thethe_00058, Thethe_01459.
(7) (3R)-3-Hydroxyhexanoyl-[acyl-carrier protein] => trans-Hex-2-enoyl-[acp]. (3R)-3-Hydroxyhexanoyl-[acyl-carrier protein] <=> trans-Hex-2-enoyl-[acp] + H2O (R04954, EC 4.2.1.59). Catalysed by 3-hydroxyacyl-[acyl-carrier-protein] dehydratase: Thethe_02556.
(8) trans-Hex-2-enoyl-[acp] => Hexanoyl-[acp]. Hexanoyl-[acp] + NAD+ <=> trans-Hex-2-enoyl-[acp] + NADH + H+ (R04955, EC 1.3.1.9). Catalysed by enoyl-[acyl-carrier protein] reductase II: Thethe_01461.
(9) Hexanoyl-[acp] + Malonyl-[acyl-carrier protein] => 3-Oxooctanoyl-[acp]. Hexanoyl-[acp] + Malonyl-[acyl-carrier protein] <=> 3-Oxooctanoyl-[acp] + CO2 + Acyl-carrier protein (R04957, EC 2.3.1.179). Catalysed by 3-oxoacyl-[acyl-carrier-protein] synthase II: Thethe_01457.
(10) 3-Oxooctanoyl-[acp] => (3R)-3-Hydroxyoctanoyl-[acyl-carrier protein]. (3R)-3-Hydroxyoctanoyl-[acyl-carrier protein] + NADP+ <=> 3-Oxooctanoyl-[acp] + NADPH + H+ (R04536, EC 1.1.1.100). Catalysed by 3-oxoacyl-[acyl-carrier protein] reductase: Thethe_00058, Thethe_01459.
(11) (3R)-3-Hydroxyoctanoyl-[acyl-carrier protein] => trans-Oct-2-enoyl-[acp]. (3R)-3-Hydroxyoctanoyl-[acyl-carrier protein] <=> trans-Oct-2-enoyl-[acp] + H2O (R04537, EC 4.2.1.59). Catalysed by 3-hydroxyacyl-[acyl-carrier-protein] dehydratase: Thethe_02556.
(12) trans-Oct-2-enoyl-[acp] => Octanoyl-[acp]. Octanoyl-[acp] + NAD+ <=> trans-Oct-2-enoyl-[acp] + NADH + H+ (R04958, EC 1.3.1.9). Catalysed by enoyl-[acyl-carrier protein] reductase II: Thethe_01461.
(13) Octanoyl-[acp] + Malonyl-[acyl-carrier protein] => 3-Oxodecanoyl-[acp]. Octanoyl-[acp] + Malonyl-[acyl-carrier protein] <=> 3-Oxodecanoyl-[acp] + CO2 + Acyl-carrier protein (R04960, EC 2.3.1.179). Catalysed by 3-oxoacyl-[acyl-carrier-protein] synthase II: Thethe_01457.
(14) 3-Oxodecanoyl-[acp] => (3R)-3-Hydroxydecanoyl-[acyl-carrier protein]. (3R)-3-Hydroxydecanoyl-[acyl-carrier protein] + NADP+ <=> 3-Oxodecanoyl-[acp] + NADPH (R04534, EC 1.1.1.100). Catalysed by 3-oxoacyl-[acyl-carrier protein] reductase: Thethe_00058, Thethe_01459.
(15) (3R)-3-Hydroxydecanoyl-[acyl-carrier protein] => trans-Dec-2-enoyl-[acp]. (3R)-3-Hydroxydecanoyl-[acyl-carrier protein] <=> trans-Dec-2-enoyl-[acp] + H2O (R04535, EC 4.2.1.59). Catalysed by 3-hydroxyacyl-[acyl-carrier-protein] dehydratase: Thethe_02556.
(16) trans-Dec-2-enoyl-[acp] => Decanoyl-[acp]. Decanoyl-[acp] + NAD+ <=> trans-Dec-2-enoyl-[acp] + NADH + H+ (R04961, EC 1.3.1.9). Catalysed by enoyl-[acyl-carrier protein] reductase II: Thethe_01461.
(17) Decanoyl-[acp] + Malonyl-[acyl-carrier protein] => 3-Oxododecanoyl-[acp]. Decanoyl-[acp] + Malonyl-[acyl-carrier protein] <=> 3-Oxododecanoyl-[acp] + CO2 + Acyl-carrier protein (R04963, EC 2.3.1.179). Catalysed by 3-oxoacyl-[acyl-carrier-protein] synthase II: Thethe_01457.
(18) 3-Oxododecanoyl-[acp] => (3R)-3-Hydroxydodecanoyl-[acyl-carrier protein]. (3R)-3-Hydroxydodecanoyl-[acyl-carrier protein] + NADP+ <=> 3-Oxododecanoyl-[acp] + NADPH + H+ (R04964, EC 1.1.1.100). Catalysed by 3-oxoacyl-[acyl-carrier protein] reductase: Thethe_00058, Thethe_01459.
(19) (3R)-3-Hydroxydodecanoyl-[acyl-carrier protein] => trans-Dodec-2-enoyl-[acp]. (3R)-3-Hydroxydodecanoyl-[acyl-carrier protein] <=> trans-Dodec-2-enoyl-[acp] + H2O (R04965, EC 4.2.1.59). Catalysed by 3-hydroxyacyl-[acyl-carrier-protein] dehydratase: Thethe_02556.
(20) trans-Dodec-2-enoyl-[acp] => Dodecanoyl-[acyl-carrier protein]. Dodecanoyl-[acyl-carrier protein] + NAD+ <=> trans-Dodec-2-enoyl-[acp] + NADH + H+ (R04724, EC 1.3.1.9). Catalysed by enoyl-[acyl-carrier protein] reductase II: Thethe_01461.
(21) Dodecanoyl-[acyl-carrier protein] + Malonyl-[acyl-carrier protein] => 3-Oxotetradecanoyl-[acp]. Dodecanoyl-[acyl-carrier protein] + Malonyl-[acyl-carrier protein] <=> 3-Oxotetradecanoyl-[acp] + CO2 + Acyl-carrier protein (R04726, EC 2.3.1.179). Catalysed by 3-oxoacyl-[acyl-carrier-protein] synthase II: Thethe_01457.
(22) 3-Oxotetradecanoyl-[acp] => (3R)-3-Hydroxytetradecanoyl-[acyl-carrier protein]. (3R)-3-Hydroxytetradecanoyl-[acyl-carrier protein] + NADP+ <=> 3-Oxotetradecanoyl-[acp] + NADPH + H+ (R04566, EC 1.1.1.100). Catalysed by 3-oxoacyl-[acyl-carrier protein] reductase: Thethe_00058, Thethe_01459.
(23) (3R)-3-Hydroxytetradecanoyl-[acyl-carrier protein] => trans-Tetradec-2-enoyl-[acp]. (3R)-3-Hydroxytetradecanoyl-[acyl-carrier protein] <=> trans-Tetradec-2-enoyl-[acp] + H2O (R04568, EC 4.2.1.59). Catalysed by 3-hydroxyacyl-[acyl-carrier-protein] dehydratase: Thethe_02556.
(24) trans-Tetradec-2-enoyl-[acp] => Tetradecanoyl-[acp]. Tetradecanoyl-[acp] + NAD+ <=> trans-Tetradec-2-enoyl-[acp] + NADH + H+ (R04966, EC 1.3.1.9). Catalysed by enoyl-[acyl-carrier protein] reductase II: Thethe_01461.
(25) Tetradecanoyl-[acp] + Malonyl-[acyl-carrier protein] => 3-Oxohexadecanoyl-[acp]. Tetradecanoyl-[acp] + Malonyl-[acyl-carrier protein] <=> 3-Oxohexadecanoyl-[acp] + CO2 + Acyl-carrier protein (R04968, EC 2.3.1.179). Catalysed by 3-oxoacyl-[acyl-carrier-protein] synthase II: Thethe_01457.
(26) 3-Oxohexadecanoyl-[acp] => (3R)-3-Hydroxypalmitoyl-[acyl-carrier protein]. (3R)-3-Hydroxypalmitoyl-[acyl-carrier protein] + NADP+ <=> 3-Oxohexadecanoyl-[acp] + NADPH + H+ (R04543, EC 1.1.1.100). Catalysed by 3-oxoacyl-[acyl-carrier protein] reductase: Thethe_00058, Thethe_01459.
(27) (3R)-3-Hydroxypalmitoyl-[acyl-carrier protein] => trans-Hexadec-2-enoyl-[acp]. (3R)-3-Hydroxypalmitoyl-[acyl-carrier protein] <=> trans-Hexadec-2-enoyl-[acp] + H2O (R04544, EC 4.2.1.59). Catalysed by 3-hydroxyacyl-[acyl-carrier-protein] dehydratase: Thethe_02556.
(28) trans-Hexadec-2-enoyl-[acp] => Hexadecanoyl-[acp]. Hexadecanoyl-[acp] + NAD+ <=> trans-Hexadec-2-enoyl-[acp] + NADH + H+ (R04969, EC 1.3.1.9). Catalysed by enoyl-[acyl-carrier protein] reductase II: Thethe_01461.

## Fatty acid biosynthesis, initiation (module M00082, partly present)
(1) Acetyl-CoA => Malonyl-CoA. Reaction R00742. No gene is listed for this step.
(2) Malonyl-CoA => Malonyl-[acyl-carrier protein]. Malonyl-CoA + Acyl-carrier protein <=> CoA + Malonyl-[acyl-carrier protein] (R01626, EC 2.3.1.39). Catalysed by [acyl-carrier-protein] S-malonyltransferase: Thethe_01460.
(3) From the substrate of step 1: Acetyl-CoA => Acetyl-[acyl-carrier protein]. Reaction R01624. No gene is listed for this step.
(4) Acetyl-[acyl-carrier protein] + Malonyl-[acyl-carrier protein] => Acetoacetyl-[acp]. Reaction R04355 (Thethe_01457), as in step 1 of module M00083.
  Alternative to steps 3-4: Acetyl-CoA + Malonyl-[acyl-carrier protein] => Acetoacetyl-[acp]. Acetyl-CoA + Malonyl-[acyl-carrier protein] <=> Acetoacetyl-[acp] + CoA + CO2 (R10707, EC 2.3.1.180). Catalysed by 3-oxoacyl-[acyl-carrier-protein] synthase III: Thethe_01462.

## Further reactions
  Hexanoyl-CoA => trans-Hex-2-enoyl-CoA. Hexanoyl-CoA + FAD <=> trans-Hex-2-enoyl-CoA + FADH2 (R04751, EC 1.3.8.1). Catalysed by butyryl-CoA dehydrogenase: Thethe_01667.
  3-Oxohexanoyl-CoA <=> Butanoyl-CoA + Acetyl-CoA. Acetyl-CoA + Butanoyl-CoA <=> CoA + 3-Oxohexanoyl-CoA (R01177, EC 2.3.1.9). Catalysed by acetyl-CoA C-acetyltransferase: Thethe_01663.
  Butanoyl-CoA <=> Crotonoyl-CoA. Butanoyl-CoA + FAD <=> FADH2 + Crotonoyl-CoA (R01175, EC 1.3.8.1). Catalysed by butyryl-CoA dehydrogenase: Thethe_01667.
  Acetoacetyl-CoA <=> Acetyl-CoA. 2 Acetyl-CoA <=> CoA + Acetoacetyl-CoA (R00238, EC 2.3.1.9). Catalysed by acetyl-CoA C-acetyltransferase: Thethe_01663.
  Hexadecanoic acid => Palmitoyl-CoA. ATP + Hexadecanoic acid + CoA <=> AMP + Palmitoyl-CoA + Diphosphate (R01280, EC 6.2.1.3). Catalysed by long-chain-fatty-acid---CoA ligase: Thethe_00639.
  Hexadecanoyl-[acp] => 3-Oxostearoyl-[acp]. Hexadecanoyl-[acp] + Malonyl-[acyl-carrier protein] <=> 3-Oxostearoyl-[acp] + Acyl-carrier protein + CO2 (R07762, EC 2.3.1.179). Catalysed by 3-oxoacyl-[acyl-carrier-protein] synthase II: Thethe_01457.
  3-Oxostearoyl-[acp] => (3R)-3-Hydroxyoctadecanoyl-[acyl-carrier protein]. 3-Oxostearoyl-[acp] + NADPH + H+ <=> (3R)-3-Hydroxyoctadecanoyl-[acyl-carrier protein] + NADP+ (R07763, EC 1.1.1.100). Catalysed by 3-oxoacyl-[acyl-carrier protein] reductase: Thethe_00058, Thethe_01459.
  (3R)-3-Hydroxyoctadecanoyl-[acyl-carrier protein] => (2E)-Octadecenoyl-[acp]. (3R)-3-Hydroxyoctadecanoyl-[acyl-carrier protein] <=> (2E)-Octadecenoyl-[acp] + H2O (R07764, EC 2.3.1.-, 4.2.1.-). Catalysed by 3-hydroxyacyl-[acyl-carrier-protein] dehydratase: Thethe_02556.
  (2E)-Octadecenoyl-[acp] => Octadecanoyl-[acyl-carrier protein]. (2E)-Octadecenoyl-[acp] + NADH + H+ <=> Octadecanoyl-[acyl-carrier protein] + NAD+ (R07765, EC 1.3.1.9). Catalysed by enoyl-[acyl-carrier protein] reductase II: Thethe_01461.

## Modules complete in this genome
  beta-Oxidation, acyl-CoA synthesis (M00086)
  Fatty acid biosynthesis, elongation (M00083)
